One subsystem of blankName (saracardoso/Metabolic_Models), a genome-scale metabolic model of Homo sapiens: 4034 reactions and 586 genes (part 1 of 21).

1. MAR07294
   glucosyl-(alpha-D-mannosyl)6-beta-D-mannosyl-diacetylchitobiosyl-L-asparagine (protein) [endoplasmic reticulum] → glucosyl-(alpha-D-mannosyl)6-beta-D-mannosyl-diacetylchitobiosyl-L-asparagine (protein) [Golgi apparatus]

2. MAR07295
   (alpha-D-Glucosyl)3-(alpha-D-mannosyl)8-beta-D-mannosyl-diacetylchitobiosyl-L-asparagine (protein) [endoplasmic reticulum] → (alpha-D-Glucosyl)3-(alpha-D-mannosyl)8-beta-D-mannosyl-diacetylchitobiosyl-L-asparagine (protein) [Golgi apparatus] Closed in the default model.

3. MAR07296
   (alpha-D-Glucosyl)2-(alpha-D-mannosyl)8-beta-D-mannosyl-diacetylchitobiosyl-L-asparagine (protein) [endoplasmic reticulum] → (alpha-D-Glucosyl)2-(alpha-D-mannosyl)8-beta-D-mannosyl-diacetylchitobiosyl-L-asparagine (protein) [Golgi apparatus] Closed in the default model.

4. MAR07297
   (alpha-D-Glucosyl)-(alpha-D-mannosyl)8-beta-D-mannosyl-diacetylchitobiosyl-L-asparagine (protein) [endoplasmic reticulum] → (alpha-D-Glucosyl)-(alpha-D-mannosyl)8-beta-D-mannosyl-diacetylchitobiosyl-L-asparagine (protein) [Golgi apparatus] Closed in the default model.

5. MAR07298
   glucosyl-(alpha-D-mannosyl)7-beta-D-mannosyl-diacetylchitobiosyl-L-asparagine, isoform B (protein) [endoplasmic reticulum] → glucosyl-(alpha-D-mannosyl)7-beta-D-mannosyl-diacetylchitobiosyl-L-asparagine, isoform B (protein) [Golgi apparatus] Closed in the default model.

6. MAR07299
   glucosyl-(alpha-D-mannosyl)7-beta-D-mannosyl-diacetylchitobiosyl-L-asparagine, isoform C (protein) [endoplasmic reticulum] → glucosyl-(alpha-D-mannosyl)7-beta-D-mannosyl-diacetylchitobiosyl-L-asparagine, isoform C (protein) [Golgi apparatus] Closed in the default model.

7. MAR07300
   (alpha-D-mannosyl)7-beta-D-mannosyl-diacetylchitobiosyl-L-asparagine, isoform B (protein) [endoplasmic reticulum] → (alpha-D-mannosyl)7-beta-D-mannosyl-diacetylchitobiosyl-L-asparagine, isoform B (protein) [Golgi apparatus] Closed in the default model.

8. MAR02514
   (4Z,7Z,10Z,13Z,16Z,19Z)-docosahexaenoyl-CoA [cytosol] ⇌ (4Z,7Z,10Z,13Z,16Z,19Z)-docosahexaenoyl-CoA [peroxisome]

9. MAR02412
   (4Z,7Z,10Z,13Z,16Z)-docosapentaenoyl-CoA [cytosol] ⇌ (4Z,7Z,10Z,13Z,16Z)-docosapentaenoyl-CoA [peroxisome]

10. MAR03106
   acetyl-CoA [cytosol] ⇌ acetyl-CoA [peroxisome]

11. MAR03481
   phytanoyl-CoA [cytosol] ⇌ phytanoyl-CoA [peroxisome]
   Genes: SCP2

12. MAR03517
   4(R),8-dimethyl-nonanoyl-CoA [cytosol] ⇌ 4(R),8-dimethyl-nonanoyl-CoA [peroxisome]

13. MAR01619, EC 6.2.1.7
   3alpha,7alpha,12alpha-trihydroxy-5beta-cholestanate [cytosol] → 3alpha,7alpha,12alpha-trihydroxy-5beta-cholestanate [endoplasmic reticulum]
   Genes: SLC27A5 or SLC27A2
   Evidence: PMID 12543708 Closed in the default model.

14. MAR01620, EC 6.2.1.7
   3alpha,7alpha,12alpha-trihydroxy-5beta-cholestanate [cytosol] ⇌ 3alpha,7alpha,12alpha-trihydroxy-5beta-cholestanate [mitochondria]
   Genes: SLC27A5 or SLC27A2
   Evidence: PMID 12543708

15. Lipid, Flip-Flop Intracellular Transport, EC 2.3.1.21
   3alpha,7alpha,12alpha-trihydroxy-5beta-cholestanate [mitochondria] → 3alpha,7alpha,12alpha-trihydroxy-5beta-cholestanate [peroxisome]
   Evidence: PMID 12840657 Closed in the default model.

16. MAR01622
   3alpha,7alpha,12alpha-trihydroxy-5beta-cholestanate [cytosol] + ATP [cytosol] + H2O [cytosol] → 3alpha,7alpha,12alpha-trihydroxy-5beta-cholestanate [peroxisome] + ADP [cytosol] + H+ [cytosol] + Pi [cytosol]
   Genes: ABCD3
   Evidence: PMID 17173541 Closed in the default model.

17. MAR01623
   3alpha,7alpha,12alpha-trihydroxy-5beta-cholestanate [cytosol] → 3alpha,7alpha,12alpha-trihydroxy-5beta-cholestanate [peroxisome] Closed in the default model.

18. MAR01629, EC 1.14.13.95
   25(R)THCA-CoA [cytosol] ⇌ 25(R)THCA-CoA [peroxisome]
   Genes: CYP8B1
   Evidence: PMID 12543708

19. MAR01630, EC 1.14.13.95
   25(R)THCA-CoA [cytosol] ⇌ 25(R)THCA-CoA [mitochondria]
   Genes: CYP8B1
   Evidence: PMID 12543708

20. MAR01631, EC 1.14.13.95
   25(R)THCA-CoA [cytosol] → 25(R)THCA-CoA [endoplasmic reticulum]
   Genes: CYP8B1
   Evidence: PMID 12543708 Closed in the default model.

21. Postulated Transport Reaction
   25(R)THCA-CoA [endoplasmic reticulum] + ATP [endoplasmic reticulum] + H2O [endoplasmic reticulum] → 25(R)THCA-CoA [peroxisome] + ADP [endoplasmic reticulum] + H+ [endoplasmic reticulum] + Pi [endoplasmic reticulum]
   Evidence: PMID 12543708, 17034878 Closed in the default model.

22. MAR01665, EC 6.2.1.7
   cholate [peroxisome] → cholate [cytosol]
   Genes: SLC27A5 or SLC27A2
   Evidence: PMID 12543708

23. MAR01850
   cholate [cytosol] ⇌ cholate [endoplasmic reticulum]
   Evidence: PMID 15975683

24. MAR08658
   ATP [cytosol] + cholate [cytosol] + H2O [cytosol] → ADP [cytosol] + cholate [extracellular] + H+ [cytosol] + Pi [cytosol]
   Genes: ABCB11 or ABCC3 Closed in the default model.

25. MAR08659
   cholate [extracellular] + HCO3- [cytosol] → cholate [cytosol] + HCO3- [extracellular]
   Genes: SLCO1A2 or SLCO1B3 or SLCO1B1 Closed in the default model.

26. MAR01901
   glutathionyl-leukotriene C4 [cytosol] + HCO3- [cytosol] + serotonin [extracellular] ⇌ glutathionyl-leukotriene C4 [extracellular] + HCO3- [extracellular] + serotonin [cytosol]
   Genes: SLC7A9 or SLCO1A2 or SLCO1B3
   Evidence: PMID 14579113

27. MAR06068
   glutathionyl-leukotriene C4 [cytosol] + HCO3- [cytosol] + lithocholate [extracellular] ⇌ glutathionyl-leukotriene C4 [extracellular] + HCO3- [extracellular] + lithocholate [cytosol]
   Genes: SLCO1A2 and SLCO1B3
   Evidence: PMID 11076394, 11076396, 14579113

28. MAR06071
   glutathionyl-leukotriene C4 [cytosol] + HCO3- [cytosol] + taurolithocholate [extracellular] ⇌ glutathionyl-leukotriene C4 [extracellular] + HCO3- [extracellular] + taurolithocholate [cytosol]
   Genes: SLCO1A2 and SLCO1B3
   Evidence: PMID 11076394, 11076396, 14579113

29. MAR06077
   glutathionyl-leukotriene C4 [cytosol] + HCO3- [cytosol] + ursodeoxycholate [extracellular] ⇌ glutathionyl-leukotriene C4 [extracellular] + HCO3- [extracellular] + ursodeoxycholate [cytosol]
   Genes: SLCO1A2 and SLCO1B3
   Evidence: PMID 11076394, 11076396, 14579113

30. MAR06080
   glutathionyl-leukotriene C4 [cytosol] + HCO3- [cytosol] + tauroursodeoxycholate [extracellular] ⇌ glutathionyl-leukotriene C4 [extracellular] + HCO3- [extracellular] + tauroursodeoxycholate [cytosol]
   Genes: SLCO1A2 and SLCO1B3
   Evidence: PMID 11076394, 11076396, 14579113

31. MAR06083
   glutathionyl-leukotriene C4 [cytosol] + glycoursodeoxycholate [extracellular] + HCO3- [cytosol] ⇌ glutathionyl-leukotriene C4 [extracellular] + glycoursodeoxycholate [cytosol] + HCO3- [extracellular]
   Genes: SLCO1A2 and SLCO1B3
   Evidence: PMID 11076394, 11076396, 14579113

32. MAR06086
   glutathionyl-leukotriene C4 [cytosol] + HCO3- [cytosol] + sulfoglycolithocholate [extracellular] ⇌ glutathionyl-leukotriene C4 [extracellular] + HCO3- [extracellular] + sulfoglycolithocholate [cytosol]
   Genes: SLCO1A2 and SLCO1B3
   Evidence: PMID 11076394, 11076396, 14579113

33. MAR06092
   glutathionyl-leukotriene C4 [cytosol] + HCO3- [cytosol] + sulfochenodeoxycholate [extracellular] ⇌ glutathionyl-leukotriene C4 [extracellular] + HCO3- [extracellular] + sulfochenodeoxycholate [cytosol]
   Genes: SLCO1A2 and SLCO1B3
   Evidence: PMID 11076394, 11076396, 14579113

34. MAR06111
   glutathionyl-leukotriene C4 [cytosol] + HCO3- [cytosol] + thyroxine [extracellular] ⇌ glutathionyl-leukotriene C4 [extracellular] + HCO3- [extracellular] + thyroxine [cytosol]
   Genes: SLCO1A2 and SLCO1B3
   Evidence: PMID 14579113, 11076396

35. MAR06120
   glutathionyl-leukotriene C4 [cytosol] + HCO3- [cytosol] + prostaglandin E2 [extracellular] ⇌ glutathionyl-leukotriene C4 [extracellular] + HCO3- [extracellular] + prostaglandin E2 [cytosol]
   Genes: SLCO1A2 and SLCO1B3
   Evidence: PMID 14579113, 11076396

36. MAR06130
   estrone 3-sulfate [extracellular] + glutathionyl-leukotriene C4 [cytosol] + HCO3- [cytosol] ⇌ estrone 3-sulfate [cytosol] + glutathionyl-leukotriene C4 [extracellular] + HCO3- [extracellular]
   Genes: SLCO1B1
   Evidence: PMID 14579113, 11076396

37. MAR07944
   estrone 3-sulfate [cytosol] → estrone 3-sulfate [endoplasmic reticulum] Closed in the default model.

38. Estrone-Sulphate Transport by ABCa11
   ATP [cytosol] + estrone 3-sulfate [cytosol] + H2O [cytosol] → ADP [cytosol] + estrone 3-sulfate [extracellular] + H+ [cytosol] + Pi [cytosol]
   Genes: ABCC11 Closed in the default model.

39. MAR06129
   estrone 3-sulfate [extracellular] + HCO3- [cytosol] → estrone 3-sulfate [cytosol] + HCO3- [extracellular]
   Genes: SLCO1A2 or SLCO4A1 or SLCO1B3 or SLCO1B1 or SLCO2B1 or SLCO1C1 or SLCO3A1 Closed in the default model.

40. MAR06060
   GSH [cytosol] + HCO3- [cytosol] + lithocholate [extracellular] ⇌ GSH [extracellular] + HCO3- [extracellular] + lithocholate [cytosol]
   Genes: SLCO1A2 and SLCO1B3
   Evidence: PMID 11076394, 11076396, 14579113

41. MAR06095
   bilirubin [extracellular] + GSH [cytosol] + HCO3- [cytosol] ⇌ bilirubin [cytosol] + GSH [extracellular] + HCO3- [extracellular]
   Genes: SLCO1A2 and SLCO1B3
   Evidence: PMID 11076394, 11076396, 14579113

42. MAR04765
   bilirubin [cytosol] ⇌ bilirubin [endoplasmic reticulum]
   Evidence: PMID 12883891, 12856180, 11023036, 1554704, 18021224, 4553030, 793184, 8725559, 8781017, 12739169

43. MAR05004
   bilirubin [cytosol] + Na+ [cytosol] → bilirubin [endoplasmic reticulum] + Na+ [endoplasmic reticulum]
   Genes: CP
   Evidence: PMID 11023036, 1554704, 18021224, 4553030, 8725559 Closed in the default model.

44. MAR06219
   GSH [cytosol] + HCO3- [cytosol] + LTD4 [extracellular] ⇌ GSH [extracellular] + HCO3- [extracellular] + LTD4 [cytosol]
   Genes: SLCO2A1
   Evidence: PMID 11076394, 11076396, 14579113

45. MAR06220
   20-hydroxy-arachidonate [cytosol] + GSH [extracellular] + HCO3- [extracellular] → 20-hydroxy-arachidonate [extracellular] + GSH [cytosol] + HCO3- [cytosol]
   Genes: SLCO2A1
   Evidence: PMID 11076394, 11076396, 14579113 Closed in the default model.

46. MAR08771
   ATP [cytosol] + GSH [cytosol] + H2O [cytosol] → ADP [cytosol] + GSH [mitochondria] + H+ [cytosol] + Pi [cytosol] Closed in the default model.

47. MAR06391
   AKG [cytosol] + GSH [mitochondria] ⇌ AKG [mitochondria] + GSH [cytosol]
   Genes: SLC25A11
   Evidence: PMID 15845418

48. MAR08022
   AKG [cytosol] + L-2-aminoadipate [mitochondria] ⇌ AKG [mitochondria] + L-2-aminoadipate [cytosol]
   Genes: SLC25A21

49. MAR04237
   2-oxoadipate [cytosol] + AKG [mitochondria] → 2-oxoadipate [mitochondria] + AKG [cytosol]
   Genes: SLC25A21
   Evidence: PMID 14598172 Closed in the default model.

50. MAR06014
   AKG [cytosol] + pyruvate [extracellular] ⇌ AKG [extracellular] + pyruvate [cytosol]
   Genes: SLC16A8 or SLC16A6 or SLC16A7 or SLC16A3 or SLC16A1 or SLC16A4 or SLC16A5
   Evidence: PMID 12739169

51. MAR04933
   AKG [extracellular] + Na+ [extracellular] → AKG [cytosol] + Na+ [cytosol]
   Genes: SLC25A19
   Evidence: PMID 11287335, 11327718 Closed in the default model.

52. MAR06022
   acetate [extracellular] + AKG [cytosol] ⇌ acetate [cytosol] + AKG [extracellular]
   Genes: SLC16A8 or SLC16A6 or SLC16A7 or SLC16A3 or SLC16A1 or SLC16A4 or SLC16A5
   Evidence: PMID 12739169

53. MAR06001
   acetate [cytosol] + acetoacetate [extracellular] → acetate [extracellular] + acetoacetate [cytosol]
   Genes: SLC16A8 or SLC16A6 or SLC16A7 or SLC16A3 or SLC16A1 or SLC16A4 or SLC16A5
   Evidence: PMID 12739169 Closed in the default model.

54. MAR04934
   acetate [extracellular] + Na+ [extracellular] → acetate [cytosol] + Na+ [cytosol]
   Evidence: PMID 12107270, 12739169, 12829793, 17245649, 18375207, 8476015, 8557697, 9786900 Closed in the default model.

55. MAR06008
   2-hydroxybutyrate [cytosol] + acetate [extracellular] ⇌ 2-hydroxybutyrate [extracellular] + acetate [cytosol]
   Genes: SLC16A8 or SLC16A6 or SLC16A7 or SLC16A3 or SLC16A1 or SLC16A4 or SLC16A5
   Evidence: PMID 12739169

56. MAR06054
   (R)-3-hydroxybutanoate [cytosol] + 2-hydroxybutyrate [extracellular] → (R)-3-hydroxybutanoate [extracellular] + 2-hydroxybutyrate [cytosol]
   Genes: SLC16A8 or SLC16A6 or SLC16A7 or SLC16A3 or SLC16A1 or SLC16A4 or SLC16A5
   Evidence: PMID 12739169 Closed in the default model.

57. MAR05018
   (R)-3-hydroxybutanoate [extracellular] + H+ [extracellular] → (R)-3-hydroxybutanoate [cytosol] + H+ [cytosol]
   Genes: SLC16A8 or SLC16A6 or SLC16A7 or SLC16A3 or SLC16A1 or SLC16A4 or SLC16A5
   Evidence: PMID 12739169, 18305372 Closed in the default model.

58. MAR06021
   (R)-3-hydroxybutanoate [cytosol] + pyruvate [extracellular] → (R)-3-hydroxybutanoate [extracellular] + pyruvate [cytosol]
   Genes: SLC16A8 or SLC16A6 or SLC16A7 or SLC16A3 or SLC16A1 or SLC16A4 or SLC16A5
   Evidence: PMID 12739169 Closed in the default model.

59. MAR06036
   (R)-3-hydroxybutanoate [cytosol] + acetate [extracellular] ⇌ (R)-3-hydroxybutanoate [extracellular] + acetate [cytosol]
   Genes: SLC16A8 or SLC16A6 or SLC16A7 or SLC16A3 or SLC16A1 or SLC16A4 or SLC16A5
   Evidence: PMID 12739169

60. MAR06015
   acetate [cytosol] + pyruvate [extracellular] → acetate [extracellular] + pyruvate [cytosol]
   Genes: SLC16A8 or SLC16A6 or SLC16A7 or SLC16A3 or SLC16A1 or SLC16A4 or SLC16A5
   Evidence: PMID 12739169 Closed in the default model.

61. MAR04935
   acetate [extracellular] + H+ [extracellular] → acetate [cytosol] + H+ [cytosol]
   Genes: SLC16A8 or SLC16A6 or SLC16A7 or SLC16A3 or SLC16A1 or SLC16A4 or SLC16A5
   Evidence: PMID 12107270, 12739169, 12829793, 17173541, 17245649, 18305372, 18375207, 8476015, 8557697, 9651205, 9786900 Closed in the default model.

62. MAR06031
   acetate [cytosol] + formate [extracellular] → acetate [extracellular] + formate [cytosol]
   Genes: SLC16A8 or SLC16A6 or SLC16A7 or SLC16A3 or SLC16A1 or SLC16A4 or SLC16A5
   Evidence: PMID 12739169 Closed in the default model.

63. MAR06033
   acetate [extracellular] + L-lactate [cytosol] → acetate [cytosol] + L-lactate [extracellular]
   Genes: SLC16A8 or SLC16A6 or SLC16A7 or SLC16A3 or SLC16A1 or SLC16A4 or SLC16A5
   Evidence: PMID 12739169 Closed in the default model.

64. MAR06032
   acetate [cytosol] + propanoate [extracellular] → acetate [extracellular] + propanoate [cytosol]
   Genes: SLC16A8 or SLC16A6 or SLC16A7 or SLC16A3 or SLC16A1 or SLC16A4 or SLC16A5
   Evidence: PMID 12739169 Closed in the default model.

65. MAR06017
   propanoate [cytosol] + pyruvate [extracellular] → propanoate [extracellular] + pyruvate [cytosol]
   Genes: SLC16A8 or SLC16A6 or SLC16A7 or SLC16A3 or SLC16A1 or SLC16A4 or SLC16A5
   Evidence: PMID 12739169 Closed in the default model.

66. MAR06003
   acetoacetate [cytosol] + propanoate [extracellular] → acetoacetate [extracellular] + propanoate [cytosol]
   Genes: SLC16A8 or SLC16A6 or SLC16A7 or SLC16A3 or SLC16A1 or SLC16A4 or SLC16A5
   Evidence: PMID 12739169 Closed in the default model.

67. MAR04976
   acetoacetate [extracellular] + H+ [extracellular] → acetoacetate [cytosol] + H+ [cytosol]
   Genes: SLC16A8 or SLC16A6 or SLC16A7 or SLC16A3 or SLC16A1 or SLC16A4 or SLC16A5
   Evidence: PMID 12107270, 12739169, 12829793, 17173541, 17245649, 18305372, 18375207, 8476015, 8557697, 9786900 Closed in the default model.

68. MAR06000
   acetoacetate [cytosol] + pyruvate [extracellular] → acetoacetate [extracellular] + pyruvate [cytosol]
   Genes: SLC16A8 or SLC16A6 or SLC16A7 or SLC16A3 or SLC16A1 or SLC16A4 or SLC16A5
   Evidence: PMID 12739169 Closed in the default model.

69. MAR06004
   acetoacetate [extracellular] + L-lactate [cytosol] ⇌ acetoacetate [cytosol] + L-lactate [extracellular]
   Genes: SLC16A8 or SLC16A6 or SLC16A7 or SLC16A3 or SLC16A1 or SLC16A4 or SLC16A5
   Evidence: PMID 12739169

70. MAR06002
   acetoacetate [cytosol] + formate [extracellular] → acetoacetate [extracellular] + formate [cytosol]
   Genes: SLC16A8 or SLC16A6 or SLC16A7 or SLC16A3 or SLC16A1 or SLC16A4 or SLC16A5
   Evidence: PMID 12739169 Closed in the default model.

71. MAR06006
   2-hydroxybutyrate [cytosol] + acetoacetate [extracellular] → 2-hydroxybutyrate [extracellular] + acetoacetate [cytosol]
   Genes: SLC16A8 or SLC16A6 or SLC16A7 or SLC16A3 or SLC16A1 or SLC16A4 or SLC16A5
   Evidence: PMID 12739169 Closed in the default model.

72. MAR08075
   2-hydroxybutyrate [extracellular] + H+ [extracellular] → 2-hydroxybutyrate [cytosol] + H+ [cytosol]
   Genes: SLC16A7 or SLC16A3 or SLC16A1 Closed in the default model.

73. MAR06007
   2-hydroxybutyrate [cytosol] + pyruvate [extracellular] → 2-hydroxybutyrate [extracellular] + pyruvate [cytosol]
   Genes: SLC16A8 or SLC16A6 or SLC16A7 or SLC16A3 or SLC16A1 or SLC16A4 or SLC16A5
   Evidence: PMID 12739169 Closed in the default model.

74. MAR06020
   pyruvate [cytosol] + retinoate [extracellular] → pyruvate [extracellular] + retinoate [cytosol]
   Genes: SLC16A8 or SLC16A6 or SLC16A7 or SLC16A3 or SLC16A1 or SLC16A4 or SLC16A5
   Evidence: PMID 12739169 Closed in the default model.

75. MAR04928
   H+ [extracellular] + pyruvate [extracellular] → H+ [cytosol] + pyruvate [cytosol]
   Genes: SLC16A8 or SLC16A6 or SLC16A7 or SLC16A3 or SLC16A1 or SLC16A4 or SLC16A5
   Evidence: PMID 12739169, 18305372 Closed in the default model.

76. MAR04926
   H+ [cytosol] + pyruvate [cytosol] → H+ [mitochondria] + pyruvate [mitochondria]
   Genes: MPC1 or MPC2 or MPC1L
   Evidence: PMID 12739169, 18305372

77. MAR05426
   acetoacetate [cytosol] + pyruvate [mitochondria] → acetoacetate [mitochondria] + pyruvate [cytosol] Closed in the default model.

78. MAR04930
   H+ [cytosol] + pyruvate [cytosol] ⇌ H+ [peroxisome] + pyruvate [peroxisome]
   Genes: SLC16A8 or SLC16A6 or SLC16A7 or SLC16A3 or SLC16A1 or SLC16A4 or SLC16A5
   Evidence: PMID 12739169, 18305372

79. MAR06016
   formate [cytosol] + pyruvate [extracellular] → formate [extracellular] + pyruvate [cytosol]
   Genes: SLC16A8 or SLC16A6 or SLC16A7 or SLC16A3 or SLC16A1 or SLC16A4 or SLC16A5
   Evidence: PMID 12739169 Closed in the default model.

80. MAR06009
   2-hydroxybutyrate [cytosol] + formate [extracellular] → 2-hydroxybutyrate [extracellular] + formate [cytosol]
   Genes: SLC16A8 or SLC16A6 or SLC16A7 or SLC16A3 or SLC16A1 or SLC16A4 or SLC16A5
   Evidence: PMID 12739169 Closed in the default model.

81. MAR06023
   AKG [cytosol] + formate [extracellular] ⇌ AKG [extracellular] + formate [cytosol]
   Genes: SLC16A8 or SLC16A6 or SLC16A7 or SLC16A3 or SLC16A1 or SLC16A4 or SLC16A5
   Evidence: PMID 12739169

82. MAR05992
   AKG [extracellular] + 3 Na+ [extracellular] → AKG [cytosol] + 3 Na+ [cytosol]
   Genes: SLC13A3
   Evidence: PMID 12739168, 12915942 Closed in the default model.

83. MAR06024
   AKG [cytosol] + propanoate [extracellular] → AKG [extracellular] + propanoate [cytosol]
   Genes: SLC16A8 or SLC16A6 or SLC16A7 or SLC16A3 or SLC16A1 or SLC16A4 or SLC16A5
   Evidence: PMID 12739169 Closed in the default model.

84. MAR06027
   AKG [cytosol] + butyrate [extracellular] ⇌ AKG [extracellular] + butyrate [cytosol]
   Genes: SLC16A8 or SLC16A6 or SLC16A7 or SLC16A3 or SLC16A1 or SLC16A4 or SLC16A5
   Evidence: PMID 12739169

85. MAR06029
   (R)-3-hydroxybutanoate [cytosol] + AKG [extracellular] → (R)-3-hydroxybutanoate [extracellular] + AKG [cytosol]
   Genes: SLC16A8 or SLC16A6 or SLC16A7 or SLC16A3 or SLC16A1 or SLC16A4 or SLC16A5
   Evidence: PMID 12739169 Closed in the default model.

86. MAR06025
   acetoacetate [extracellular] + AKG [cytosol] → acetoacetate [cytosol] + AKG [extracellular]
   Genes: SLC16A8 or SLC16A6 or SLC16A7 or SLC16A3 or SLC16A1 or SLC16A4 or SLC16A5
   Evidence: PMID 12739169 Closed in the default model.

87. MAR06005
   acetoacetate [cytosol] + retinoate [extracellular] → acetoacetate [extracellular] + retinoate [cytosol]
   Genes: SLC16A8 or SLC16A6 or SLC16A7 or SLC16A3 or SLC16A1 or SLC16A4 or SLC16A5
   Evidence: PMID 12739169 Closed in the default model.

88. MAR06047
   (R)-3-hydroxybutanoate [cytosol] + acetoacetate [extracellular] → (R)-3-hydroxybutanoate [extracellular] + acetoacetate [cytosol]
   Genes: SLC16A8 or SLC16A6 or SLC16A7 or SLC16A3 or SLC16A1 or SLC16A4 or SLC16A5
   Evidence: PMID 12739169 Closed in the default model.

89. MAR06046
   acetoacetate [cytosol] + butyrate [extracellular] → acetoacetate [extracellular] + butyrate [cytosol]
   Genes: SLC16A8 or SLC16A6 or SLC16A7 or SLC16A3 or SLC16A1 or SLC16A4 or SLC16A5
   Evidence: PMID 12739169 Closed in the default model.

90. MAR06019
   butyrate [cytosol] + pyruvate [extracellular] → butyrate [extracellular] + pyruvate [cytosol]
   Genes: SLC16A8 or SLC16A6 or SLC16A7 or SLC16A3 or SLC16A1 or SLC16A4 or SLC16A5
   Evidence: PMID 12739169 Closed in the default model.

91. MAR00155
   butyrate [extracellular] → butyrate [cytosol]
   Genes: SLC27A6 or FABP3 or SLC27A1 or CD36 or SLC27A3 or FABP2 or FABP1 or FABP7 or FABP5 or SLC27A4 or FABP6 or FABP4 or FABP12 or FABP9 Closed in the default model.

92. MAR06039
   butyrate [cytosol] + formate [extracellular] → butyrate [extracellular] + formate [cytosol]
   Genes: SLC16A8 or SLC16A6 or SLC16A7 or SLC16A3 or SLC16A1 or SLC16A4 or SLC16A5
   Evidence: PMID 12739169 Closed in the default model.

93. MAR06012
   2-hydroxybutyrate [cytosol] + butyrate [extracellular] → 2-hydroxybutyrate [extracellular] + butyrate [cytosol]
   Genes: SLC16A8 or SLC16A6 or SLC16A7 or SLC16A3 or SLC16A1 or SLC16A4 or SLC16A5
   Evidence: PMID 12739169 Closed in the default model.

94. MAR06043
   butyrate [cytosol] + propanoate [extracellular] → butyrate [extracellular] + propanoate [cytosol]
   Genes: SLC16A8 or SLC16A6 or SLC16A7 or SLC16A3 or SLC16A1 or SLC16A4 or SLC16A5
   Evidence: PMID 12739169 Closed in the default model.

95. MAR06034
   acetate [cytosol] + butyrate [extracellular] → acetate [extracellular] + butyrate [cytosol]
   Genes: SLC16A8 or SLC16A6 or SLC16A7 or SLC16A3 or SLC16A1 or SLC16A4 or SLC16A5
   Evidence: PMID 12739169 Closed in the default model.

96. MAR06051
   butyrate [cytosol] + retinoate [extracellular] → butyrate [extracellular] + retinoate [cytosol]
   Genes: SLC16A8 or SLC16A6 or SLC16A7 or SLC16A3 or SLC16A1 or SLC16A4 or SLC16A5
   Evidence: PMID 12739169 Closed in the default model.

97. MAR06048
   butyrate [extracellular] + L-lactate [cytosol] → butyrate [cytosol] + L-lactate [extracellular]
   Genes: SLC16A8 or SLC16A6 or SLC16A7 or SLC16A3 or SLC16A1 or SLC16A4 or SLC16A5
   Evidence: PMID 12739169 Closed in the default model.

98. Butyrate Mitochondrial Transport via Proton Symport, Reversible
   butyrate [cytosol] + H+ [cytosol] → H+ [mitochondria] + butyrate [mitochondria]
   Genes: SLC16A1 Closed in the default model.

99. MAR05998
   H+ [extracellular] + L-lactate [extracellular] → H+ [cytosol] + L-lactate [cytosol]
   Genes: SLC16A8 or SLC16A6 or SLC16A7 or SLC16A3 or SLC16A1 or SLC16A4 or SLC16A5
   Evidence: PMID 12739169, 18305372 Closed in the default model.

100. MAR06018
   L-lactate [cytosol] + pyruvate [extracellular] → L-lactate [extracellular] + pyruvate [cytosol]
   Genes: SLC16A8 or SLC16A6 or SLC16A7 or SLC16A3 or SLC16A1 or SLC16A4 or SLC16A5
   Evidence: PMID 12739169 Closed in the default model.

101. MAR06011
   2-hydroxybutyrate [cytosol] + L-lactate [extracellular] → 2-hydroxybutyrate [extracellular] + L-lactate [cytosol]
   Genes: SLC16A8 or SLC16A6 or SLC16A7 or SLC16A3 or SLC16A1 or SLC16A4 or SLC16A5
   Evidence: PMID 12739169 Closed in the default model.

102. MAR06038
   formate [extracellular] + L-lactate [cytosol] → formate [cytosol] + L-lactate [extracellular]
   Genes: SLC16A8 or SLC16A6 or SLC16A7 or SLC16A3 or SLC16A1 or SLC16A4 or SLC16A5
   Evidence: PMID 12739169 Closed in the default model.

103. MAR06037
   formate [cytosol] + propanoate [extracellular] → formate [extracellular] + propanoate [cytosol]
   Genes: SLC16A8 or SLC16A6 or SLC16A7 or SLC16A3 or SLC16A1 or SLC16A4 or SLC16A5
   Evidence: PMID 12739169 Closed in the default model.

104. MAR06040
   formate [cytosol] + retinoate [extracellular] ⇌ formate [extracellular] + retinoate [cytosol]
   Genes: SLC16A8 or SLC16A6 or SLC16A7 or SLC16A3 or SLC16A1 or SLC16A4 or SLC16A5
   Evidence: PMID 12739169

105. MAR06041
   (R)-3-hydroxybutanoate [cytosol] + formate [extracellular] → (R)-3-hydroxybutanoate [extracellular] + formate [cytosol]
   Genes: SLC16A8 or SLC16A6 or SLC16A7 or SLC16A3 or SLC16A1 or SLC16A4 or SLC16A5
   Evidence: PMID 12739169 Closed in the default model.

106. MAR06529
   chloride [extracellular] + 2 formate [cytosol] → chloride [cytosol] + 2 formate [extracellular]
   Genes: SLC26A4 Closed in the default model.

107. MAR05990
   chloride [cytosol] + K+ [cytosol] → chloride [extracellular] + K+ [extracellular]
   Genes: SLC12A7 or SLC12A4 or SLC12A5 or SLC12A6
   Evidence: PMID 12739168, 8663127 Closed in the default model.

108. MAR04956
   2 chloride [extracellular] + K+ [extracellular] + Na+ [extracellular] → 2 chloride [cytosol] + K+ [cytosol] + Na+ [cytosol]
   Genes: SLC12A2 or SLC12A1
   Evidence: PMID 12739168, 8640224 Closed in the default model.

109. Bicarbonate Transport (HCl/ (Hcl/NaHCO3 Exchange)
   chloride [cytosol] + H+ [cytosol] + HCO3- [extracellular] + Na+ [extracellular] ⇌ chloride [extracellular] + H+ [extracellular] + HCO3- [cytosol] + Na+ [cytosol]
   Genes: SLC4A8 or SLC4A10
   Evidence: PMID 14722772

110. MAR05454
   chloride [extracellular] + 2 Na+ [extracellular] + taurine [extracellular] → chloride [cytosol] + 2 Na+ [cytosol] + taurine [cytosol]
   Genes: SLC6A6
   Evidence: PMID 12719981

111. Betaine Transport by Bgt
   betaine [extracellular] + chloride [extracellular] + Na+ [extracellular] ⇌ betaine [cytosol] + chloride [cytosol] + Na+ [cytosol]
   Genes: SLC6A12

112. MAR08890
   betaine [cytosol] → betaine [mitochondria] Closed in the default model.

113. 2-Methylbutyrylglycine Transport, Extracellular
   chloride [cytosol] + 3 Na+ [cytosol] + 2-methylbutyrylglycine [cytosol] → chloride [extracellular] + 3 Na+ [extracellular] + 2-methylbutyrylglycine [extracellular]
   Genes: SLC6A5
   Evidence: PMID 16899062, 2345678, 15817498, 12719981 Closed in the default model.

114. MAR05455
   chloride [extracellular] + glycine [extracellular] + 2 Na+ [extracellular] → chloride [cytosol] + glycine [cytosol] + 2 Na+ [cytosol]
   Genes: SLC6A9 or SLC6A14
   Evidence: PMID 12719981 Closed in the default model.

115. 3-Methyl-Crotonyl-Glycine Transport, Extracellular
   chloride [cytosol] + 3 Na+ [cytosol] + 3-methylcrotonoylglycine [cytosol] → chloride [extracellular] + 3 Na+ [extracellular] + 3-methylcrotonoylglycine [extracellular]
   Genes: SLC6A5
   Evidence: PMID 20649585, 12719981 Closed in the default model.

116. MAR05457
   chloride [extracellular] + glycine [extracellular] + 3 Na+ [extracellular] → chloride [cytosol] + glycine [cytosol] + 3 Na+ [cytosol]
   Genes: SLC6A5 Closed in the default model.

117. Isovalerylglycine Transport, Extracellular
   chloride [cytosol] + 3 Na+ [cytosol] + isovalerylglycine [cytosol] ⇌ chloride [extracellular] + 3 Na+ [extracellular] + isovalerylglycine [extracellular]
   Genes: SLC6A5
   Evidence: PMID 20649585, 12719981

118. MAR06058
   chloride [extracellular] → chloride [cytosol]
   Genes: SLC26A7 or SLC26A9
   Evidence: PMID 12811560 Closed in the default model.

119. CLCFTRtm
   chloride [cytosol] → chloride [mitochondria] Closed in the default model.

120. Chloride Hydroxide Mitochondrial Transport
   hydroxide [cytosol] + chloride [mitochondria] → chloride [cytosol] + hydroxide [mitochondria] Closed in the default model.

121. MAR08747
   2 hydroxide [mitochondria] + thiamin-PP [cytosol] → 2 hydroxide [cytosol] + thiamin-PP [mitochondria] Closed in the default model.

122. MAR06533
   2 chloride [extracellular] + hydroxide [cytosol] → 2 chloride [cytosol] + hydroxide [extracellular]
   Genes: SLC26A6 Closed in the default model.

123. MAR07682
   5-formyl-THF [cytosol] + hydroxide [extracellular] ⇌ 5-formyl-THF [extracellular] + hydroxide [cytosol]
   Genes: SLC19A1
   Evidence: PMID 9602167

124. 5-Formyltetrahydrofolate Transport via Anion Exchange
   5-formyl-THF [extracellular] + H2O [cytosol] → 5-formyl-THF [cytosol] + H2O [extracellular]
   Genes: SLC19A1
   Evidence: PMID 11375437, 14770311 Closed in the default model.

125. MAR07685
   hydroxide [extracellular] + THF [cytosol] ⇌ hydroxide [cytosol] + THF [extracellular]
   Genes: SLC19A1
   Evidence: PMID 9602167

126. MAR07686
   hydroxide [cytosol] + thiamin-P [extracellular] ⇌ hydroxide [extracellular] + thiamin-P [cytosol]
   Genes: SLC19A1
   Evidence: PMID 9602167

127. MAR07683
   5-methyl-THF [cytosol] + hydroxide [extracellular] → 5-methyl-THF [extracellular] + hydroxide [cytosol]
   Genes: SLC19A1
   Evidence: PMID 9602167 Closed in the default model.

128. MAR03916
   5-methyl-THF [cytosol] ⇌ 5-methyl-THF [extracellular]
   Genes: FOLR1 or FOLR3

129. 5-Methyltetrahydrofolate Transport via Anion Exchange
   5-methyl-THF [extracellular] + H2O [cytosol] → 5-methyl-THF [cytosol] + H2O [extracellular]
   Genes: SLC19A1
   Evidence: PMID 11375437, 14770311 Closed in the default model.

130. MAR08745
   hydroxide [cytosol] + thiamin-P [mitochondria] → hydroxide [mitochondria] + thiamin-P [cytosol] Closed in the default model.

131. Thiamine Monophosphate Transport, Mitochondrial
   H2O [mitochondria] + thiamin-P [cytosol] ⇌ H2O [cytosol] + thiamin-P [mitochondria]
   Evidence: PMID 12014993, 9755848

132. Hydroxyprogesterone Transport, Antiport
   20alpha-hydroxy-4-pregnen-3-one [extracellular] + hydroxide [cytosol] → 20alpha-hydroxy-4-pregnen-3-one [cytosol] + hydroxide [extracellular]
   Genes: SLC19A1
   Evidence: PMID 17687501 Closed in the default model.

133. MAR07977
   20alpha-hydroxy-4-pregnen-3-one [cytosol] ⇌ 20alpha-hydroxy-4-pregnen-3-one [extracellular]

134. Hydroxyprogesterone Transport, Active
   20alpha-hydroxy-4-pregnen-3-one [extracellular] + ATP [cytosol] + H2O [cytosol] + Na+ [extracellular] → 20alpha-hydroxy-4-pregnen-3-one [cytosol] + ADP [cytosol] + H+ [cytosol] + Na+ [cytosol] + Pi [cytosol]
   Evidence: PMID 14980004 Closed in the default model.

135. MAR07684
   folate [cytosol] + hydroxide [extracellular] → folate [extracellular] + hydroxide [cytosol]
   Genes: SLC19A1
   Evidence: PMID 9602167 Closed in the default model.

136. MAR05007
   folate [extracellular] → folate [cytosol]
   Genes: FOLR1 or FOLR3 or FOLR2
   Evidence: PMID 14739191, 14977409, 14998787, 16109384, 16171773, 16750224 Closed in the default model.

137. MAR05006
   folate [cytosol] → folate [mitochondria]
   Evidence: PMID 14739191, 14977409, 14998787, 16109384, 16171773, 16750224 Closed in the default model.

138. Folate Transport via Anion Antiport, EC 3.1.3.11
   folate [extracellular] + H2O [cytosol] ⇌ folate [cytosol] + H2O [extracellular]
   Genes: SLC19A1
   Evidence: PMID 11375437, 14770311

139. Folate Transport by ABCa11
   ATP [cytosol] + folate [cytosol] + H2O [cytosol] → ADP [cytosol] + folate [extracellular] + H+ [cytosol] + Pi [cytosol]
   Genes: ABCB4 or ABCC2 or ABCC1 or ABCC5 or ABCG2 or ABCC11 or ABCC4 Closed in the default model.

140. Transport of Folate
   folate [extracellular] + H+ [extracellular] → folate [cytosol] + H+ [cytosol]
   Genes: SLC46A1
   Evidence: PMID 19762432 Closed in the default model.

141. Folate Transport by Oat1
   AKG [cytosol] + folate [extracellular] + Na+ [extracellular] → AKG [extracellular] + folate [cytosol] + Na+ [cytosol]
   Genes: SLC22A6 Closed in the default model.

142. MAR06030
   2-hydroxybutyrate [cytosol] + AKG [extracellular] → 2-hydroxybutyrate [extracellular] + AKG [cytosol]
   Genes: SLC16A8 or SLC16A6 or SLC16A7 or SLC16A3 or SLC16A1 or SLC16A4 or SLC16A5
   Evidence: PMID 12739169 Closed in the default model.

143. MAR06026
   AKG [cytosol] + L-lactate [extracellular] → AKG [extracellular] + L-lactate [cytosol]
   Genes: SLC16A8 or SLC16A6 or SLC16A7 or SLC16A3 or SLC16A1 or SLC16A4 or SLC16A5
   Evidence: PMID 12739169 Closed in the default model.

144. Transport of 2-Oxoadipate by Alpha-Ketoglutarate Antiport, EC 3.1.1.4
   2-oxoadipate [cytosol] + AKG [extracellular] → AKG [cytosol] + 2-oxoadipate [extracellular] Closed in the default model.

145. MAR06028
   AKG [cytosol] + retinoate [extracellular] → AKG [extracellular] + retinoate [cytosol]
   Genes: SLC16A8 or SLC16A6 or SLC16A7 or SLC16A3 or SLC16A1 or SLC16A4 or SLC16A5
   Evidence: PMID 12739169 Closed in the default model.

146. Transport of Homovanillate by Oat3
   AKG [extracellular] + homovanillate [cytosol] → AKG [cytosol] + homovanillate [extracellular]
   Genes: SLC22A8
   Evidence: PMID 11967025, 12679720, 21865262 Closed in the default model.

147. MAR09623
   AKG [cytosol] + dehydroepiandrosterone sulfate [extracellular] → AKG [extracellular] + dehydroepiandrosterone sulfate [cytosol]
   Genes: SLC22A7 or SLC22A11 Closed in the default model.

148. Transport of 3-Hydroxy-Glutarate, Extracellular, Antiport
   AKG [extracellular] + 3-Hydroxy-Glutarate [cytosol] → AKG [cytosol] + 3-Hydroxy-Glutarate [extracellular]
   Genes: SLC22A8 Closed in the default model.

149. MAR09624
   AKG [cytosol] + estrone 3-sulfate [extracellular] → AKG [extracellular] + estrone 3-sulfate [cytosol]
   Genes: SLC22A7 or SLC22A11 Closed in the default model.

150. Transport of 2-Hydroxy-Glutarate, Extracellular, Antiport
   AKG [extracellular] + 2-Hydroxy-Glutarate [cytosol] → AKG [cytosol] + 2-Hydroxy-Glutarate [extracellular]
   Genes: SLC22A8 Closed in the default model.

151. MAR04851
   AKG [cytosol] + succinate [mitochondria] → AKG [mitochondria] + succinate [cytosol]
   Genes: SLC25A10
   Evidence: PMID 14598172, 17173541, 18406340, 10585886, 4424886, 4441366, 5099217, 8329439 Closed in the default model.

152. MAR04852
   AKG [cytosol] + malate [mitochondria] ⇌ AKG [mitochondria] + malate [cytosol]
   Genes: SLC25A11
   Evidence: PMID 14598172, 17173541, 18406340, 10585886, 4424886, 4441366, 5099217, 8329439

153. MAR06286
   AKG [mitochondria] + citrate [cytosol] + H+ [cytosol] → AKG [cytosol] + citrate [mitochondria] + H+ [mitochondria]
   Genes: SLC25A1
   Evidence: PMID 14598172 Closed in the default model.

154. MAR06330
   AKG [cytosol] + Pi [mitochondria] → AKG [mitochondria] + Pi [cytosol]
   Genes: SLC25A10
   Evidence: PMID 14598172, 10585886, 4424886, 4441366, 5099217, 8329439 Closed in the default model.

155. MAR06289
   AKG [mitochondria] + H+ [cytosol] + isocitrate [cytosol] → AKG [cytosol] + H+ [mitochondria] + isocitrate [mitochondria]
   Genes: SLC25A1
   Evidence: PMID 14598172 Closed in the default model.

156. MAR00713
   AKG [cytosol] + isocitrate [peroxisome] → AKG [peroxisome] + isocitrate [cytosol]
   Genes: HIF1A
   Evidence: PMID 16919238, 14598172, 18406340, 8132483, 16919238, 17173541

157. MAR06290
   H+ [cytosol] + isocitrate [cytosol] + succinate [mitochondria] → H+ [mitochondria] + isocitrate [mitochondria] + succinate [cytosol]
   Genes: SLC25A1
   Evidence: PMID 14598172 Closed in the default model.

158. MAR04972
   citrate [cytosol] + isocitrate [mitochondria] → citrate [mitochondria] + isocitrate [cytosol]
   Genes: SLC25A1
   Evidence: PMID 14598172 Closed in the default model.

159. MAR04964
   citrate [mitochondria] + H+ [mitochondria] + malate [cytosol] → citrate [cytosol] + H+ [cytosol] + malate [mitochondria]
   Genes: SLC25A1
   Evidence: PMID 14598172, 18406340, 8132483, 16919238, 17173541 Closed in the default model.

160. MAR06287
   citrate [cytosol] + H+ [cytosol] + succinate [mitochondria] → citrate [mitochondria] + H+ [mitochondria] + succinate [cytosol]
   Genes: SLC25A1
   Evidence: PMID 14598172 Closed in the default model.

161. MAR04971
   citrate [mitochondria] + PEP [cytosol] → citrate [cytosol] + PEP [mitochondria]
   Genes: SLC25A1
   Evidence: PMID 14598172 Closed in the default model.

162. MAR06288
   citrate [cytosol] + H+ [cytosol] + oxalate [mitochondria] → citrate [mitochondria] + H+ [mitochondria] + oxalate [cytosol]
   Genes: SLC25A1
   Evidence: PMID 14598172 Closed in the default model.

163. MAR04957
   citrate [mitochondria] → citrate [cytosol]

164. Citrate Transport, Mitochondrial, EC 4.2.1.56
   citrate [cytosol] + malate [mitochondria] ⇌ citrate [mitochondria] + malate [cytosol]
   Genes: SLC25A1
   Evidence: PMID 14598172

165. MAR06276
   cis-aconitate [cytosol] + citrate [mitochondria] → cis-aconitate [mitochondria] + citrate [cytosol]
   Genes: SLC25A1
   Evidence: PMID 14598172 Closed in the default model.

166. MAR06298
   cis-aconitate [mitochondria] + PEP [cytosol] → cis-aconitate [cytosol] + PEP [mitochondria]
   Genes: SLC25A1
   Evidence: PMID 14598172 Closed in the default model.

167. MAR06277
   cis-aconitate [cytosol] + isocitrate [mitochondria] → cis-aconitate [mitochondria] + isocitrate [cytosol]
   Genes: SLC25A1
   Evidence: PMID 14598172 Closed in the default model.

168. Mitochondrial Carrier (Mc) Tcdb:2.A.29.7.2
   AKG [cytosol] + cis-aconitate [mitochondria] → AKG [mitochondria] + cis-aconitate [cytosol]
   Genes: SLC25A1
   Evidence: PMID 14598172, 16919238, 17173541, 18406340, 8132483 Closed in the default model.

169. MAR06293
   AKG [mitochondria] + cis-aconitate [cytosol] + H+ [cytosol] → AKG [cytosol] + cis-aconitate [mitochondria] + H+ [mitochondria]
   Genes: SLC25A1
   Evidence: PMID 14598172 Closed in the default model.

170. MAR07797
   AKG [cytosol] → AKG [peroxisome] Closed in the default model.

171. Mitochondrial Carrier (Mc) Tcdb:2.A.29.7.2
   AKG [cytosol] + isocitrate [mitochondria] → AKG [mitochondria] + isocitrate [cytosol]
   Genes: SLC25A1
   Evidence: PMID 14598172, 16919238, 17173541, 18406340, 8132483 Closed in the default model.

Subsystem: Transport reactions